Pathway: ABC transporters - Synechocystis sp. IPPAS B-1465
KEGG pathway syo02010
Organism: Synechocystis sp. IPPAS B-1465 (Prokaryotes > Bacteria > Cyanobacteriota > Synechocystis)
Projected from a reference pathway through KEGG orthologs, so not all of it need apply to this organism.
Class: Environmental Information Processing > Membrane transport

The ATP-binding cassette (ABC) transporters form one of the largest known protein families, and are widespread in bacteria, archaea, and eukaryotes. They couple ATP hydrolysis to active transport of a wide variety of substrates such as ions, sugars, lipids, sterols, peptides, proteins, and drugs. The structure of a prokaryotic ABC transporter usually consists of three components; typically two integral membrane proteins each having six transmembrane segments, two peripheral proteins that bind and hydrolyze ATP, and a periplasmic (or lipoprotein) substrate-binding protein. Many of the genes for the three components form operons as in fact observed in many bacterial and archaeal genomes. On the other hand, in a typical eukaryotic ABC transporter, the membrane spanning protein and the ATP-binding protein are fused, forming a multi-domain protein with the membrane-spanning domain (MSD) and the nucleotide-binding domain (NBD).

## Interactions and regulation (reference wiring, genes placed by orthology)
* Key: -> activation, -| inhibition, => induced expression, =| repressed expression, --- binding, -+- dissociation, ..> indirect effect, -/- lost interaction, ... state change.
* Sulfate/Thiosulfate is linked to the complex of C7I86_15420 [cysA] + cysW + cysT (relation type not given)
* Orthophosphate is linked to the complex of pstB + pstA + pstC + pstS/C7I86_12435 [pstS]/C7I86_13305 [pstS] (relation type not given)
* HCO3- is linked to the complex of C7I86_14850 [cmpD] + C7I86_14845 [cmpC] + ntrB + C7I86_14830 [cmpA] (relation type not given)
* Nitrate/Nitrite/Cyanate is linked to the complex of C7I86_04725 [nrtD] + C7I86_04730 [nrtC] + ntrB + C7I86_04740 [nrtA] (relation type not given)
* Lipopolysaccharide is linked to the complex of C7I86_01685 [wzt]/C7I86_07610 [wzt]/C7I86_16505 [wzt] + C7I86_01665 [wzm]/C7I86_07605 [wzm]/C7I86_16510 [wzm] (relation type not given)
* Fe3+ is linked to the complex of C7I86_07180 [afuC]/C7I86_08500 [afuC] + C7I86_07185 [afuB]/C7I86_10780 [afuB] + C7I86_01390 [afuA]/C7I86_07190 [afuA]/C7I86_13755 [afuA] (relation type not given)
* Molybdate is linked to the complex of modB + modA (relation type not given)
* L-Arginine/L-Lysine/L-Histidine is linked to the complex of C7I86_06180 [bgtA] + C7I86_05235 [bgtB] (relation type not given)
* Lipopolysaccharide is linked to the complex of lptB + C7I86_05345 [lptG]/C7I86_15030 [lptG] (relation type not given)
* Maltose/Maltodextrin is linked to C7I86_04820 [msmX]/C7I86_15905 [msmX] (relation type not given)
* Galactose oligosaccharide/Cyclomaltodextrin/Maltodextrin is linked to C7I86_04820 [msmX]/C7I86_15905 [msmX] (relation type not given)
* Melibiose/Raffinose/Isomaltotriose is linked to C7I86_04820 [msmX]/C7I86_15905 [msmX] (relation type not given)
* Mannitol/D-Sorbitol is linked to C7I86_04820 [msmX]/C7I86_15905 [msmX] (relation type not given)
* Glycine/L-Alanine/L-Glutamine is linked to the complex of C7I86_05810 [natE] + C7I86_12230 [natA] + C7I86_09570 [natD] + C7I86_10355 [natC] + C7I86_13155 [natB] (relation type not given)
* Urea is linked to the complex of urtE + urtD + urtC + C7I86_04150 [urtB] + urtA (relation type not given)
* Sucrose/Maltose/alpha,alpha-Trehalose is linked to the complex of C7I86_14900 [aglE] + C7I86_04820 [msmX]/C7I86_15905 [msmX] + C7I86_14910 [aglG] + C7I86_14905 [aglF] (relation type not given)
* Cellobiose is linked to C7I86_04820 [msmX]/C7I86_15905 [msmX] (relation type not given)
* Chitobiose is linked to the complex of C7I86_06935 [chiG] + C7I86_04160 [chiF] + C7I86_04030 [chiE] (relation type not given)
* alpha-1,5-L-Arabinobiose/alpha-1,5-L-Arabinotriose/alpha-1,5-L-Arabinotetraose is linked to C7I86_04820 [msmX]/C7I86_15905 [msmX] (relation type not given)
* Chitobiose is linked to C7I86_04820 [msmX]/C7I86_15905 [msmX] (relation type not given)
* Phospholipid is linked to the complex of C7I86_00890 [mlaF]/C7I86_02455 [mlaF] + C7I86_02350 [mlaE]/C7I86_08230 [mlaE] + C7I86_02450 [mlaD]/C7I86_11360 [mlaD] (relation type not given)
* Manganese is linked to the complex of C7I86_06960 [mntA] + C7I86_06955 [mntB] + C7I86_06965 [mntC] (relation type not given)
* D-Glucose/D-Mannose is linked to C7I86_04820 [msmX]/C7I86_15905 [msmX] (relation type not given)
* Zinc cation is linked to the complex of C7I86_02760 [znuC] + C7I86_02765 [znuB] + C7I86_02755 [znuA] (relation type not given)
* Cobalt ion is linked to the complex of cbiQ + C7I86_12665 [cbiM] + C7I86_12655 [cbiO] (relation type not given)
* Nickel is linked to the complex of cbiQ + C7I86_12665 [cbiM] + C7I86_12655 [cbiO] (relation type not given)
* Biotin is linked to C7I86_05205 [bioY] (relation type not given)
* Biotin is linked to the complex of C7I86_08510 [ecfT] + C7I86_06205 [ecfA1] + C7I86_05205 [bioY] + C7I86_11495 [ecfA2] (relation type not given)

## Genes
* C7I86_15400: sulfate ABC transporter substrate-binding protein [K23163]
* cysT (C7I86_15410): sulfate ABC transporter permease [K02046]
* cysW (C7I86_15415): sulfate ABC transporter permease [K02047]
* C7I86_15420: sulfate/thiosulfate import ATP-binding protein CysA [K02045; EC 7.3.2.3]
* C7I86_04740: nitrate transporter NrtA [K15576]
* ntrB (C7I86_04735): nitrate transport permease nrtB [K15577]
* C7I86_04730: nitrate transport ATP-binding protein NrtC [K15578; EC 7.3.2.4]
* C7I86_04725: bacitracin ABC transporter ATP-binding protein [K15579]
* C7I86_14830: bicarbonate-binding protein CmpA [K11950]
* ntrB (C7I86_14835): bicarbonate ABC transporter permease [K11951]
* C7I86_14845: bicarbonate transport ATP-binding protein CmpC [K11952; EC 7.3.2.-]
* C7I86_14850: bicarbonate transport ATP-binding protein CmpD [K11953; EC 7.3.2.-]
* modA (C7I86_14700): molybdate ABC transporter substrate-binding protein [K02020]
* modB (C7I86_14695): molybdate ABC transporter permease subunit [K02017, K02018; EC 7.3.2.5]
* C7I86_01390: iron uptake protein A1 [K02012]
* C7I86_07190: ABC transporter substrate-binding protein [K02012]
* C7I86_13755: iron uptake protein A2 [K02012]
* C7I86_07185: iron ABC transporter permease [K02011]
* C7I86_10780: iron ABC transporter permease [K02011]
* C7I86_07180: ABC transporter [K02010; EC 7.2.2.7]
* C7I86_08500: ABC transporter ATP-binding protein [K02010; EC 7.2.2.7]
* C7I86_04820: ABC transporter ATP-binding protein [K10112; EC 7.5.2.-]
* C7I86_15905: ABC transporter ATP-binding protein [K10112; EC 7.5.2.-]
* C7I86_14900: carbohydrate ABC transporter substrate-binding protein [K10232]
* C7I86_14905: sugar ABC transporter permease [K10233]
* C7I86_14910: carbohydrate ABC transporter permease [K10234]
* C7I86_04030: sugar ABC transporter substrate-binding protein [K17244]
* C7I86_04160: sugar ABC transporter permease [K17245]
* C7I86_06935: carbohydrate ABC transporter permease [K17246]
* C7I86_02450: MCE family protein [K02067]
* C7I86_11360: MCE family protein [K02067]
* C7I86_02350: ABC transporter permease [K02066]
* C7I86_08230: ABC transporter permease [K02066]
* C7I86_00890: ABC transporter ATP-binding protein [K02065]
* C7I86_02455: ABC transporter ATP-binding protein [K02065]
* pstS (C7I86_06530): phosphate ABC transporter substrate-binding protein PstS [K02040]
* pstS (C7I86_12430): phosphate ABC transporter substrate-binding protein PstS [K02040]
* C7I86_12435: protein sphX [K02040]
* C7I86_13305: porin [K02040]
* pstC (C7I86_06535): phosphate ABC transporter permease subunit PstC [K02037]
* pstC (C7I86_12425): phosphate ABC transporter permease subunit PstC [K02037]
* pstA (C7I86_06540): phosphate ABC transporter permease PtsA [K02038]
* pstA (C7I86_12420): phosphate ABC transporter permease PtsA [K02038]
* pstB (C7I86_06545): phosphate ABC transporter ATP-binding protein [K02036; EC 7.3.2.1]
* pstB (C7I86_12410): phosphate ABC transporter ATP-binding protein [K02036; EC 7.3.2.1]
* pstB (C7I86_12415): phosphate ABC transporter ATP-binding protein [K02036; EC 7.3.2.1]
* C7I86_05235: ABC transporter substrate-binding protein [K17062]
* C7I86_06180: amino acid ABC transporter ATP-binding protein [K17063; EC 7.4.2.1]
* C7I86_13155: amino acid ABC transporter substrate-binding protein [K11954]
* C7I86_10355: branched-chain amino acid ABC transporter permease [K11955]
* C7I86_09570: branched-chain amino acid ABC transporter permease [K11956]
* C7I86_12230: ABC transporter ATP-binding protein [K11957]
* C7I86_05810: ABC transporter ATP-binding protein [K11958]
* urtA (C7I86_09995): urea ABC transporter substrate-binding protein [K11959]
* C7I86_04150: branched-chain amino acid ABC transporter permease [K11960]
* urtC (C7I86_04155): urea ABC transporter permease subunit UrtC [K11961]
* urtD (C7I86_11290): urea ABC transporter ATP-binding protein UrtD [K11962]
* urtE (C7I86_12735): urea ABC transporter ATP-binding subunit UrtE [K11963]
* C7I86_06965: metal ABC transporter substrate-binding protein [K11601]
* C7I86_06955: manganese transport system membrane protein MntB [K11602]
* C7I86_06960: manganese transport system ATP-binding protein MntA [K11603; EC 7.2.2.5]
* C7I86_02755: cation ABC transporter substrate-binding protein [K09815]
* C7I86_02765: metal ABC transporter permease [K09816]
* C7I86_02760: metal ABC transporter ATP-binding protein [K09817; EC 7.2.2.20]
* C7I86_12665: cobalamin biosynthesis protein CbiM [K02007]
* cbiQ (C7I86_12660): cobalt ECF transporter T component CbiQ [K02008]
* C7I86_12655: cobalt ABC transporter ATP-binding protein [K02006]
* C7I86_12670: hypothetical protein [K16915]
* C7I86_05205: biotin transporter BioY [K03523]
* C7I86_08510: hypothetical protein [K16785]
* C7I86_06205: LuxR family transcriptional regulator [K16786; EC 7.-.-.-]
* C7I86_11495: lytic murein transglycosylase [K16787; EC 7.-.-.-]
* C7I86_01665: ABC transporter permease [K09690]
* C7I86_07605: ABC transporter permease [K09690]
* C7I86_16510: ABC transporter permease [K09690]
* C7I86_01685: ABC transporter ATP-binding protein [K09691; EC 7.5.2.14]
* C7I86_07610: ABC transporter ATP-binding protein [K09691; EC 7.5.2.14]
* C7I86_16505: ABC transporter ATP-binding protein [K09691; EC 7.5.2.14]
* C7I86_05345: YjgP/YjgQ family permease [K11720]
* C7I86_15030: YjgP/YjgQ family permease [K11720]
* lptB (C7I86_00730): LPS export ABC transporter ATP-binding protein [K06861; EC 7.5.2.5]
* C7I86_13860: ABC transporter ATP-binding protein [K18889]
* C7I86_03785: ABC transporter ATP-binding protein [K18890]
* C7I86_08785: type I secretion system permease/ATPase [K11004]
* C7I86_12875: ABC transporter ATP-binding protein [K02471]
